blankName (saracardoso/Metabolic_Models): Fatty acid oxidation (part 2 of 3)
Organism: Homo sapiens
455 reactions and 65 genes.

reaction | equation | compartment | EC | gene rule | PMID
MAR05181: Fatty Acid Beta Oxidation (C14->C14Oh), Mitochondrial | FAD + H2O + myristoyl-CoA -> (S)-3-hydroxytetradecanoyl-CoA + FADH2 | mitochondria | - | ACADVL and HADHA | 11427448
MAR06586: Transport of (S)-3-Hydroxytetradecanoyl Coenzyme A from Mitochondria into the Cytosol | (S)-3-hydroxytetradecanoyl-CoA [mitochondria] <-> (S)-3-hydroxytetradecanoyl-CoA [cytosol] | several | - | DBI | 20511713, 11859412, 16908521, 8001684
MAR05329: Fatty Acid Beta Oxidation (C16->C16Oh), Mitochondrial | FAD + H2O + palmitoyl-CoA -> FADH2 + 3-Hydroxyhexadecanoyl Coenzyme A | mitochondria | - | ACADVL and HADHA | 9510849, 10657369
MAR06491: Transport of 3-Hydroxyhexadecanoylcoa from Mitochondria into the Cytosol | 3-Hydroxyhexadecanoyl Coenzyme A [mitochondria] <-> 3-Hydroxyhexadecanoyl Coenzyme A [cytosol] | several | - | DBI | 20511713, 11859412, 16908521, 8001684
MAR05371: Fatty Acid Beta Oxidation (C18->C18Oh), Mitochondrial | FAD + H2O + stearoyl-CoA -> FADH2 + (S)-3-Hydroxyoctadecanoyl Coenzyme A | mitochondria | - | ACADVL and HADHA | 11751554
MAR06528: Transport of (S)-3-Hydroxyoctadecanoyl Coenzyme A from Mitochondria into the Cytosol | (S)-3-Hydroxyoctadecanoyl Coenzyme A [mitochondria] <-> (S)-3-Hydroxyoctadecanoyl Coenzyme A [cytosol] | several | - | DBI | 20511713, 11859412, 16908521, 8001684
MAR00874: Beta Oxidation of Fatty Acid | CoA + dihomo-gamma-linolenoyl-CoA + FAD + H2O + NAD+ -> acetyl-CoA + FADH2 + gamma-linolenoyl-CoA + H+ + NADH | mitochondria | 4.2.1.74 | ACADM or ACADS | -
MAR00799: Beta Oxidation of Fatty Acid | 5 CoA + gamma-linolenoyl-CoA + 5 H2O + 5 NAD+ + 2 O2 -> 5 acetyl-CoA + 5 H+ + 2 H2O2 + 5 NADH + octanoyl-CoA | mitochondria | 4.2.1.74 | ACADM or ACADS | -
MAR05358: Fatty Acid Beta Oxidation (C18:3->C16:3), Mitochondrial | CoA + FAD + gamma-linolenoyl-CoA + H2O + NAD+ -> acetyl-CoA + FADH2 + H+ + NADH + 4,7,10-Hexadecatrienoyl Coenzyme A | mitochondria | - | ACADVL and HADHA and HADHB | 20195903, 20490924, 17143551
MAR05195: Fatty Acid Beta Oxidation (C16:3->C16:4), Mitochondrial | FAD + 4,7,10-Hexadecatrienoyl Coenzyme A -> FADH2 + 2,4,7,10-Hexadecatetraenoyl Coenzyme A | mitochondria | - | ACADVL | 17374501
MAR05302: Fatty Acid Beta Oxidation (C16:4->C16:3), Mitochondrial | H+ + NADPH + 2,4,7,10-Hexadecatetraenoyl Coenzyme A -> NADP+ + 3,7,10-Hexadecatrienoyl Coenzyme A | mitochondria | - | DECR1 | 7818482
MAR05229: Isomerization (C16:3), Mitochondrial | 3,7,10-Hexadecatrienoyl Coenzyme A -> 2,7,10-Hexadecatrienoyl Coenzyme A | mitochondria | - | ECI1 | 15351645
MAR05208: Fatty Acid Beta Oxidation (C16:3->C14:2), Mitochondrial | CoA + H2O + NAD+ + 2,7,10-Hexadecatrienoyl Coenzyme A -> acetyl-CoA + H+ + NADH + 5,8-Tetradecadienoyl Coenzyme A | mitochondria | - | HADHA and HADHB | 20195903, 20490924, 17143551
MAR05123: Fatty Acid Beta Oxidation (C14:2->C12:2), Mitochondrial | CoA + FAD + H2O + NAD+ + 5,8-Tetradecadienoyl Coenzyme A -> acetyl-CoA + FADH2 + H+ + NADH + 3,6-Dodecadienoyl Coenzyme A | mitochondria | - | ACADVL and HADHA and HADHB | 20195903, 20490924, 17143551
MAR05075: Isomerization (C12:2), Mitochondrial | 3,6-Dodecadienoyl Coenzyme A -> 2,6-Dodecadienoyl Coenzyme A | mitochondria | - | ECI1 | 15351645
MAR05072: Fatty Acid Beta Oxidation (C12:2->C10:1), Mitochondrial | CoA + H2O + NAD+ + 2,6-Dodecadienoyl Coenzyme A -> 4-cis-decenoyl-CoA + acetyl-CoA + H+ + NADH | mitochondria | - | ECHS1 and HADH and ACAA2 | 20195903, 20490924, 17143551
MAR04003: Acyl Coenzyme A Oxidase | 4-cis-decenoyl-CoA + O2 -> 2-trans-4-cis-decadienoyl-CoA + H2O2 | mitochondria | 1.3.3.6 | ACOX1 | 11356164, 7775433
MAR04970: Reduction (C10:2->C10:1), Mitochondrial | 2-trans-4-cis-decadienoyl-CoA + H+ + NADPH -> NADP+ + trans-3-decenoyl-CoA | mitochondria | - | DECR1 | 7818482
MAR00922: Beta Oxidation Fatty Acid | (8Z,11Z,14Z,17Z)-eicosatetraenoyl-CoA + CoA + FAD + H2O + NAD+ -> (6Z,9Z,12Z,15Z)-octadecatetraenoyl-CoA + acetyl-CoA + FADH2 + H+ + NADH | mitochondria | 4.2.1.74 | ACADM or ACADS | -
MAR00818: Beta Oxidation of Fatty Acid | (6Z,9Z,12Z,15Z)-octadecatetraenoyl-CoA + 5 CoA + FAD + 5 H2O + 5 NAD+ -> 5 acetyl-CoA + FADH2 + 5 H+ + 5 NADH + octanoyl-CoA | mitochondria | 4.2.1.74 | ACADM or ACADS | -
MAR05365: Fatty Acid Beta Oxidation (C18:4->C16:4), Mitochondrial | (6Z,9Z,12Z,15Z)-octadecatetraenoyl-CoA + CoA + FAD + H2O + NAD+ -> acetyl-CoA + FADH2 + H+ + NADH + 4,7,10,13-Hexadecatetraenoyl Coenzyme A | mitochondria | - | ACADVL and HADHA and HADHB | 20195903, 20490924, 17143551
MAR05298: Fatty Acid Beta Oxidation (C16:4->C16:5), Mitochondrial | FAD + 4,7,10,13-Hexadecatetraenoyl Coenzyme A -> FADH2 + 2,4,7,10,13-Hexadecapentaenoyl Coenzyme A | mitochondria | - | ACADVL | 17374501
MAR05312: Fatty Acid Beta Oxidation (C16:5->C16:4), Mitochondrial | H+ + NADPH + 2,4,7,10,13-Hexadecapentaenoyl Coenzyme A -> NADP+ + 3,7,10,13-Hexadecatetraenoyl Coenzyme A | mitochondria | - | DECR1 | 7818482
MAR05306: Isomerization (C16:4), Mitochondrial | 3,7,10,13-Hexadecatetraenoyl Coenzyme A -> 2,7,10,13-Hexadecatetraenoyl Coenzyme A | mitochondria | - | ECI1 | 15351645
MAR05242: Fatty Acid Beta Oxidation (C16:4->C14:3), Mitochondrial | CoA + H2O + NAD+ + 2,7,10,13-Hexadecatetraenoyl Coenzyme A -> acetyl-CoA + H+ + NADH + 5,8,11-Tetradecatrienoyl Coenzyme A | mitochondria | - | HADHA and HADHB | 20195903, 20490924, 17143551
MAR00930: Beta Oxidation of Long Chain Fatty Acid | (7Z,10Z,13Z,16Z)-docosatetraenoyl-CoA + CoA + FAD + H2O + NAD+ -> acetyl-CoA + arachidonyl-CoA + FADH2 + H+ + NADH | mitochondria | 4.2.1.74 | ACADM or ACADS | -
MAR00916: Beta Oxidation of Long Chain Fatty Acid | arachidonyl-CoA + 9 CoA + 5 FAD + 9 H2O + 9 NAD+ -> 10 acetyl-CoA + 5 FADH2 + 9 H+ + 9 NADH | mitochondria | 1.3.99.3 | ACADM or ACADS | 2565344, 3035565
MAR00965: Beta Oxidation of Long Chain Fatty Acid | (4Z,7Z,10Z,13Z,16Z)-docosapentaenoyl-CoA + CoA + H2O + NAD+ + O2 -> (5Z,8Z,11Z,14Z,17Z)-eicosapentaenoyl-CoA + acetyl-CoA + H+ + H2O2 + NADH | mitochondria | 4.2.1.74 | ACADM or ACADS | -
MAR00923: Beta Oxidation of Fatty Acid | (5Z,8Z,11Z,14Z,17Z)-eicosapentaenoyl-CoA + CoA + H2O + NAD+ -> (6Z,9Z,12Z,15Z)-octadecatetraenoyl-CoA + acetyl-CoA + H+ + NADH | mitochondria | 4.2.1.74 | ACADM or ACADS | -
MAR00970: Beta Oxidation of Long Chain Fatty Acid | (4Z,7Z,10Z,13Z,16Z,19Z)-docosahexaenoyl-CoA + CoA + H2O + NAD+ -> (5Z,8Z,11Z,14Z,17Z)-eicosapentaenoyl-CoA + acetyl-CoA + H+ + NADH | mitochondria | 4.2.1.74 | ACADM or ACADS | 2565344, 3035565
MAR00975: Beta Oxidation of Long Chain Fatty Acid | (15Z)-tetracosenoyl-CoA + 3 CoA + 3 H2O + 3 NAD+ + 3 O2 -> 3 acetyl-CoA + 3 H+ + 3 H2O2 + 3 NADH + oleoyl-CoA | peroxisome | 4.2.1.74 | (ACAA1 and HSD17B4 and ACOX1) or (ACAA1 and EHHADH and ACOX1) | -
MAR03483: Acetyl Coenzyme A C-Acyltransferase | 3-oxo-all-cis-6,9,12,15,18-tetracosapentaenoyl-CoA + CoA + 2 H+ <-> acetyl-CoA + (7Z,10Z,13Z,16Z)-docosatetraenoyl-CoA | peroxisome | 2.3.1.16 | ACAA1 | 11734209
MAR00952: Beta Oxidation of Long Chain Fatty Acid | CoA + H2O + NAD+ + O2 + (7Z,10Z,13Z,16Z)-docosatetraenoyl-CoA -> acetyl-CoA + arachidonyl-CoA + H+ + H2O2 + NADH | peroxisome | 4.2.1.74 | (ACAA1 and HSD17B4 and ACOX1) or (ACAA1 and EHHADH and ACOX1) | -
MAR02123: Palmitoyl Coenzyme A:L-Carnitine O-Palmitoyltransferase | arachidonyl-CoA + L-carnitine -> CoA + arachidonyl-carnitine | peroxisome | 2.3.1.21 | CPT1A and CPT2 | 1735445, 1988962, 2355017, 6361812, 7892212
MAR00977: Beta Oxidation of Long Chain Fatty Acid | (9Z,12Z,15Z,18Z)-tetracosatetraenoyl-CoA + CoA + H2O + NAD+ + O2 -> acetyl-CoA + H+ + H2O2 + NADH + (7Z,10Z,13Z,16Z)-docosatetraenoyl-CoA | peroxisome | 4.2.1.74 | (ACAA1 and HSD17B4 and ACOX1) or (ACAA1 and EHHADH and ACOX1) | -
MAR00978: Beta Oxidation of Long Chain Fatty Acid | (9Z,12Z,15Z,18Z,21Z)-tetracosapentaenoyl-CoA + CoA + H2O + NAD+ + O2 -> acetyl-CoA + H+ + H2O2 + NADH + (7Z,10Z,13Z,16Z,19Z)-docosapentaenoyl-CoA | peroxisome | 4.2.1.74 | (ACAA1 and HSD17B4 and ACOX1) or (ACAA1 and EHHADH and ACOX1) | -
MAR00982: Beta Oxidation of Long Chain Fatty Acid | (6Z,9Z,12Z,15Z,18Z)-tetracosapentaenoyl-CoA + CoA + H2O + NAD+ + O2 -> (4Z,7Z,10Z,13Z,16Z)-docosapentaenoyl-CoA + acetyl-CoA + H+ + H2O2 + NADH | peroxisome | 4.2.1.74 | (ACAA1 and HSD17B4 and ACOX1) or (ACAA1 and EHHADH and ACOX1) | -
MAR00968: Beta Oxidation of Long Chain Fatty Acid | (4Z,7Z,10Z,13Z,16Z)-docosapentaenoyl-CoA + CoA + H2O + NAD+ + O2 -> acetyl-CoA + H+ + H2O2 + NADH + (5Z,8Z,11Z,14Z,17Z)-eicosapentaenoyl-CoA | peroxisome | 4.2.1.74 | (ACAA1 and HSD17B4 and ACOX1) or (ACAA1 and EHHADH and ACOX1) | -
MAR00927: Beta Oxidation of Long Chain Fatty Acid | CoA + H2O + NAD+ + (5Z,8Z,11Z,14Z,17Z)-eicosapentaenoyl-CoA -> acetyl-CoA + H+ + NADH + (6Z,9Z,12Z,15Z)-octadecatetraenoyl-CoA | peroxisome | 4.2.1.74 | (ACAA1 and EHHADH and ACOX1) or (ACAA1 and HSD17B4 and ACOX1) | -
MAR00833: Beta Oxidation of Long Chain Fatty Acid | 5 CoA + 5 H2O + 5 NAD+ + O2 + (6Z,9Z,12Z,15Z)-octadecatetraenoyl-CoA -> 5 acetyl-CoA + 5 H+ + H2O2 + 5 NADH + octanoyl-CoA | peroxisome | 4.2.1.74 | (ACAA1 and HSD17B4 and ACOX1) or (ACAA1 and EHHADH and ACOX1) | -
MAR06344: Fatty Acid Beta Oxidation (C8->C6), Peroxisomal | CoA + H2O + NAD+ + O2 + octanoyl-CoA -> acetyl-CoA + H+ + H2O2 + hexanoyl-CoA + NADH | peroxisome | - | ACAA1 and EHHADH and HSD17B4 and ACOX1 | 11411544
MAR06284: Fatty Acid Beta Oxidation (C6->C4), Peroxisomal | CoA + H2O + hexanoyl-CoA + NAD+ + O2 -> acetyl-CoA + butyryl-CoA + H+ + H2O2 + NADH | peroxisome | - | ACAA1 and EHHADH and HSD17B4 and ACOX1 | 11356164
MAR10377: Acylcoa Hydrolase, Peroxisome | H2O + hexanoyl-CoA -> CoA + H+ + Hexanoate (N-C6:0) | peroxisome | - | - | - Closed in the default model.
MAR05366: Fatty Acid Beta Oxidation (C18:4->C16:4), Peroxisomal | CoA + H2O + NAD+ + O2 + (6Z,9Z,12Z,15Z)-octadecatetraenoyl-CoA -> acetyl-CoA + H+ + H2O2 + NADH + 4,7,10,13-Hexadecatetraenoyl Coenzyme A | peroxisome | - | ACAA1 and EHHADH and HSD17B4 and ACOX1 | 20558530
MAR05300: Fatty Acid Beta Oxidation (C16:4->C16:5), Peroxisomal | O2 + 4,7,10,13-Hexadecatetraenoyl Coenzyme A -> H2O2 + 2,4,7,10,13-Hexadecapentaenoyl Coenzyme A | peroxisome | - | ACOX1 | 18536048, 17458872
MAR05321: Fatty Acid Beta Oxidation (C16:5->C16:4), Peroxisomal | H+ + NADPH + 2,4,7,10,13-Hexadecapentaenoyl Coenzyme A -> NADP+ + 3,7,10,13-Hexadecatetraenoyl Coenzyme A | peroxisome | - | DECR2 | 11514237
MAR05309: Isomerization (C16:4), Peroxisomal | 3,7,10,13-Hexadecatetraenoyl Coenzyme A -> 2,7,10,13-Hexadecatetraenoyl Coenzyme A | peroxisome | - | EHHADH or ECI2 | 1495956, 2303409, 10419495, 3582650
MAR05256: Fatty Acid Beta Oxidation (C16:4->C14:3), Peroxisomal | CoA + H2O + NAD+ + 2,7,10,13-Hexadecatetraenoyl Coenzyme A -> acetyl-CoA + H+ + NADH + 5,8,11-Tetradecatrienoyl Coenzyme A | peroxisome | - | ACAA1 and EHHADH and HSD17B4 | 7876265, 20558530
MAR05178: Fatty Acid Beta Oxidation (C14:3->C12:3), Peroxisomal | CoA + H2O + NAD+ + O2 + 5,8,11-Tetradecatrienoyl Coenzyme A -> acetyl-CoA + H+ + H2O2 + NADH + 3,6,9-Dodecatrienoyl Coenzyme A | peroxisome | - | ACAA1 and EHHADH and HSD17B4 and ACOX1 | 20558530
MAR05093: Isomerization (C12:3), Peroxisomal | 3,6,9-Dodecatrienoyl Coenzyme A -> 2,6,9-Dodecatrienoyl Coenzyme A | peroxisome | - | EHHADH or ECI2 | 1495956, 2303409, 10419495, 3582650
MAR05086: Fatty Acid Beta Oxidation (C12:3->C10:2), Peroxisomal | CoA + H2O + NAD+ + 2,6,9-Dodecatrienoyl Coenzyme A -> acetyl-CoA + H+ + NADH + 4,7-Decadienoyl Coenzyme A | peroxisome | - | ACAA1 and EHHADH and HSD17B4 | 20558530, 20064629
MAR04981: Fatty Acid Beta Oxidation (C10:2->C10:3), Peroxisomal | O2 + 4,7-Decadienoyl Coenzyme A -> H2O2 + 2,4,7-Decatrienoyl Coenzyme A | peroxisome | - | ACOX1 | 18536048, 17458872
MAR05017: Fatty Acid Beta Oxidation (C10:3->C10:2), Peroxisomal | H+ + NADPH + 2,4,7-Decatrienoyl Coenzyme A -> NADP+ + 3,7-Decadienoyl Coenzyme A | peroxisome | - | DECR2 | 11514237
MAR04991: Isomerization (C10:2), Peroxisomal | 3,7-Decadienoyl Coenzyme A -> 2,7-Decadienoyl Coenzyme A | peroxisome | - | EHHADH or ECI2 | 1495956, 2303409, 10419495, 3582650
MAR04987: Fatty Acid Beta Oxidation (C10:2->C8:1), Peroxisomal | CoA + H2O + NAD+ + 2,7-Decadienoyl Coenzyme A -> acetyl-CoA + H+ + NADH + 5-Octenoyl Coenzyme A | peroxisome | - | ACAA1 and EHHADH and HSD17B4 | 20558530
MAR06322: Fatty Acid Beta Oxidation (C8:1->C6:1), Peroxisomal | CoA + H2O + NAD+ + O2 + 5-Octenoyl Coenzyme A -> acetyl-CoA + H+ + H2O2 + NADH + 3-Hexenoyl Coenzyme A | peroxisome | - | ACAA1 and EHHADH and HSD17B4 and ACOX1 | 20558530
MAR06282: Isomerization (C6:1), Peroxisomal | 3-Hexenoyl Coenzyme A -> (2E)-hexenoyl-CoA | peroxisome | - | EHHADH or ECI2 | 1495956, 2303409, 10419495, 3582650
MAR06280: Fatty Acid Beta Oxidation (C6:1->C4:0), Peroxisomal | (2E)-hexenoyl-CoA + CoA + H2O + NAD+ -> acetyl-CoA + butyryl-CoA + H+ + NADH | peroxisome | - | ACAA1 and EHHADH and HSD17B4 | 20064629
MAR05382: Fatty Acid Beta Oxidation (C22:5->C22:6), Peroxisomal | (4Z,7Z,10Z,13Z,16Z)-docosapentaenoyl-CoA + O2 -> H2O2 + 2,4,7,10,13,16-Docosahexenoyl Coenzyme A | peroxisome | - | ACOX1 | 18536048, 17458872
MAR05405: Fatty Acid Beta Oxidation (C22:6->C22:5), Peroxisomal | H+ + NADPH + 2,4,7,10,13,16-Docosahexenoyl Coenzyme A -> NADP+ + 3,7,10,13,16-Docosapentenoyl Coenzyme A | peroxisome | - | DECR2 | 11514237
MAR05402: Isomerization (C22:5), Peroxisomal | 3,7,10,13,16-Docosapentenoyl Coenzyme A -> 2,7,10,13,16-Docosapentenoyl Coenzyme A | peroxisome | - | EHHADH or ECI2 | 1495956, 2303409, 10419495, 3582650
MAR05379: Fatty Acid Beta Oxidation (C22:5->C20:4), Peroxisomal | CoA + H2O + NAD+ + 2,7,10,13,16-Docosapentenoyl Coenzyme A -> acetyl-CoA + H+ + NADH + 5,8,11,14-Eicosatetraenoyl Coenzyme A | peroxisome | - | ACAA1 and EHHADH and HSD17B4 | 20064629
MAR05374: Fatty Acid Beta Oxidation (C20:4->C20:5), Peroxisomal | O2 + 5,8,11,14-Eicosatetraenoyl Coenzyme A -> H2O2 + 2,5,8,11,14-Eicosapentaenoyl Coenzyme A | peroxisome | - | ACOX1 | 18536048, 17458872
MAR05375: Fatty Acid Beta Oxidation (C20:5->C18:4), Peroxisomal | CoA + H2O + NAD+ + 2,5,8,11,14-Eicosapentaenoyl Coenzyme A -> acetyl-CoA + H+ + NADH + 3,6,9,12-Octadecatetraenoyl Coenzyme A | peroxisome | - | ACAA1 and EHHADH and HSD17B4 | 20064629
MAR05368: Isomerization (C18:4), Peroxisomal | 3,6,9,12-Octadecatetraenoyl Coenzyme A -> 2,6,9,12-Octadecatetraenoyl Coenzyme A | peroxisome | - | EHHADH or ECI2 | 1495956, 2303409, 10419495, 3582650
MAR05364: Fatty Acid Beta Oxidation (C18:4->C16:3), Peroxisomal | CoA + H2O + NAD+ + 2,6,9,12-Octadecatetraenoyl Coenzyme A -> acetyl-CoA + H+ + NADH + 4,7,10-Hexadecatrienoyl Coenzyme A | peroxisome | - | ACAA1 and EHHADH and HSD17B4 | 20064629
MAR05196: Fatty Acid Beta Oxidation (C16:3->C16:4), Peroxisomal | O2 + 4,7,10-Hexadecatrienoyl Coenzyme A -> H2O2 + 2,4,7,10-Hexadecatetraenoyl Coenzyme A | peroxisome | - | ACOX1 | 18536048, 17458872
MAR05293: Fatty Acid Beta Oxidation (C16:4->C16:3), Peroxisomal | H+ + NADPH + 2,4,7,10-Hexadecatetraenoyl Coenzyme A -> NADP+ + 3,7,10-Hexadecatrienoyl Coenzyme A | peroxisome | - | DECR2 | 11514237
MAR05235: Isomerization (C16:3), Peroxisomal | 3,7,10-Hexadecatrienoyl Coenzyme A -> 2,7,10-Hexadecatrienoyl Coenzyme A | peroxisome | - | EHHADH or ECI2 | 1495956, 2303409, 10419495, 3582650
MAR05193: Fatty Acid Beta Oxidation (C16:3->C14:2), Peroxisomal | CoA + H2O + NAD+ + 2,7,10-Hexadecatrienoyl Coenzyme A -> acetyl-CoA + H+ + NADH + 5,8-Tetradecadienoyl Coenzyme A | peroxisome | - | ACAA1 and EHHADH and HSD17B4 | 20558530
MAR05175: Fatty Acid Beta Oxidation (C14:2->C12:2), Peroxisomal | CoA + H2O + NAD+ + O2 + 5,8-Tetradecadienoyl Coenzyme A -> acetyl-CoA + H+ + H2O2 + NADH + 3,6-Dodecadienoyl Coenzyme A | peroxisome | - | ACAA1 and EHHADH and HSD17B4 and ACOX1 | 20558530
MAR05081: Isomerization (C12:2), Peroxisomal | 3,6-Dodecadienoyl Coenzyme A -> 2,6-Dodecadienoyl Coenzyme A | peroxisome | - | EHHADH or ECI2 | 1495956, 2303409, 10419495, 3582650
MAR06483: Fatty Acid Beta Oxidation (C12:2->C10:1), Peroxisomal | CoA + H2O + NAD+ + 2,6-Dodecadienoyl Coenzyme A -> 4-cis-decenoyl-CoA + acetyl-CoA + H+ + NADH | peroxisome | - | ACAA1 and EHHADH and HSD17B4 | 20558530
MAR02818: RE1519X | 4-cis-decenoyl-CoA + FAD -> 2-trans-4-cis-decadienoyl-CoA + FADH2 | peroxisome | 1.3.99.13 | ACOX3 or ACOX1 | 10407780, 11356167, 8973539 Closed in the default model.
MAR04974: Fatty Acid Beta Oxidation (C10:2->C10:1), Peroxisomal | 2-trans-4-cis-decadienoyl-CoA + H+ + NADPH -> NADP+ + trans-3-decenoyl-CoA | peroxisome | - | DECR2 | 11514237 Closed in the default model.
MAR04966: Fatty Acid Beta Oxidation (C10:1->C10:2), Peroxisomal | 4-cis-decenoyl-CoA + O2 -> 2-trans-4-cis-decadienoyl-CoA + H2O2 | peroxisome | - | ACOX1 | 18536048, 17458872 Closed in the default model.
MAR01001: Beta Oxidation of Long Chain Fatty Acid | (6Z,9Z,12Z,15Z,18Z,21Z)-tetracosahexaenoyl-CoA + CoA + H2O + NAD+ + O2 -> (4Z,7Z,10Z,13Z,16Z,19Z)-docosahexaenoyl-CoA + acetyl-CoA + H+ + H2O2 + NADH | peroxisome | 4.2.1.74 | (ACAA1 and HSD17B4 and ACOX1) or (ACAA1 and EHHADH and ACOX1) | -
MAR00972: Beta Oxidation of Long Chain Fatty Acid | (4Z,7Z,10Z,13Z,16Z,19Z)-docosahexaenoyl-CoA + CoA + H2O + NAD+ -> acetyl-CoA + H+ + NADH + (5Z,8Z,11Z,14Z,17Z)-eicosapentaenoyl-CoA | peroxisome | 4.2.1.74 | (ACAA1 and HSD17B4 and ACOX1) or (ACAA1 and EHHADH and ACOX1) | -
MAR01005: Beta Oxidation of Long Chain Fatty Acid | CoA + H2O + hexacosanoyl-CoA + NAD+ + O2 -> acetyl-CoA + H+ + H2O2 + NADH + tetracosanoyl-CoA | peroxisome | 4.2.1.74 | (ACAA1 and HSD17B4 and ACOX1) or (ACAA1 and EHHADH and ACOX1) | -
MAR00974: Beta Oxidation of Long Chain Fatty Acid | 2 CoA + 2 H2O + 2 NAD+ + 2 O2 + tetracosanoyl-CoA -> 2 acetyl-CoA + eicosanoyl-CoA + 2 H+ + 2 H2O2 + 2 NADH | peroxisome | 4.2.1.74 | (ACAA1 and HSD17B4 and ACOX1) or (ACAA1 and EHHADH and ACOX1) | -
MAR00872: Beta Oxidation of Long Chain Fatty Acid | CoA + eicosanoyl-CoA + H2O + NAD+ + O2 -> acetyl-CoA + H+ + H2O2 + NADH + stearoyl-CoA | peroxisome | 4.2.1.74 | (ACAA1 and HSD17B4 and ACOX1) or (ACAA1 and EHHADH and ACOX1) | -
MAR00777: Beta Oxidation of Long Chain Fatty Acid | CoA + H2O + NAD+ + O2 + stearoyl-CoA -> acetyl-CoA + H+ + H2O2 + NADH + palmitoyl-CoA | peroxisome | 2.3.1.16 | (ACAA1 and HSD17B4 and ACOX1) or (ACAA1 and EHHADH and ACOX1) | -
MAR00759: Beta Oxidation of Long Chain Fatty Acid | 4 CoA + 4 H2O + 4 NAD+ + 4 O2 + palmitoyl-CoA -> 4 acetyl-CoA + 4 H+ + 4 H2O2 + 4 NADH + octanoyl-CoA | peroxisome | 4.2.1.74 | (ACAA1 and HSD17B4 and ACOX1) or (ACAA1 and EHHADH and ACOX1) | -
MAR02121: Palmitoyl Coenzyme A:L-Carnitine O-Palmitoyltransferase | L-carnitine + palmitoyl-CoA <-> CoA + L-palmitoylcarnitine | peroxisome | 2.3.1.21 | CPT1A and CPT2 | 1735445, 1988962, 2355017, 6361812, 7892212
MAR05327: Fatty Acid Beta Oxidation (C16->C14), Peroxisomal | CoA + H2O + NAD+ + O2 + palmitoyl-CoA -> acetyl-CoA + H+ + H2O2 + myristoyl-CoA + NADH | peroxisome | - | ACAA1 and EHHADH and HSD17B4 and ACOX1 | 11411544, 7876265
MAR05180: Fatty Acid Beta Oxidation (C14->C12), Peroxisomal | CoA + H2O + myristoyl-CoA + NAD+ + O2 -> acetyl-CoA + H+ + H2O2 + lauroyl-CoA + NADH | peroxisome | - | ACAA1 and EHHADH and HSD17B4 and ACOX1 | 11411544
MAR05097: Fatty Acid Beta Oxidation (C12->C10), Peroxisomal | CoA + H2O + lauroyl-CoA + NAD+ + O2 -> acetyl-CoA + decanoyl-CoA + H+ + H2O2 + NADH | peroxisome | - | ACAA1 and EHHADH and HSD17B4 and ACOX1 | 11411544
MAR05025: Fatty Acid Beta Oxidation (C10->C8), Peroxisomal | CoA + decanoyl-CoA + H2O + NAD+ + O2 -> acetyl-CoA + H+ + H2O2 + NADH + octanoyl-CoA | peroxisome | - | ACAA1 and EHHADH and HSD17B4 and ACOX1 | 11411544
MAR05431: Fatty Acid Beta Oxidation (C24->C22), Peroxisomal | CoA + H2O + NAD+ + O2 + tetracosanoyl-CoA -> acetyl-CoA + docosanoyl-CoA + H+ + H2O2 + NADH | peroxisome | - | ACAA1 and EHHADH and HSD17B4 and ACOX1 | 2117919
MAR05421: Fatty Acid Beta Oxidation (C22->C20), Peroxisomal | CoA + docosanoyl-CoA + H2O + NAD+ + O2 -> acetyl-CoA + eicosanoyl-CoA + H+ + H2O2 + NADH | peroxisome | - | ACAA1 and EHHADH and HSD17B4 and ACOX1 | 11124748
MAR01452: Heptadecanoate Transport into the Mitochondria | heptadecanoylcarnitine [cytosol] <-> heptadecanoylcarnitine [mitochondria] | several | 1.1.1.88 | SLC25A20 | 14598172
MAR01475: Lecithin-Cholesterol Acyltransferase | cholesterol + PC-LD pool -> cholesterol-ester pool + 2-lysolecithin pool | extracellular | 2.3.1.43 | LCAT | 11435418, 11966470
MAR01486: Transport into the Mitochondria (Carnitine) | (6Z,9Z)-octadecadienoylcarnitine [cytosol] <-> (6Z,9Z)-octadecadienoylcarnitine [mitochondria] | several | 4.4.1.5 | SLC25A20 | -
MAR01487: Transport into the Mitochondria (Carnitine) | linoleic-carnitine [cytosol] <-> linoleic-carnitine [mitochondria] | several | - | SLC25A20 | -
MAR01492: Transport into the Mitochondria (Carnitine) | gamma-linolenoylcarnitine [cytosol] <-> gamma-linolenoylcarnitine [mitochondria] | several | - | SLC25A20 | -
MAR01587: Transport into the Cytosol from Peroxisome (Carnitine) | O-propanoylcarnitine [peroxisome] -> O-propanoylcarnitine [cytosol] | several | - | - | 7654220 Closed in the default model.
MAR01588: Transport into the Mitochondria from Cytosol (Carnitine) | O-propanoylcarnitine [cytosol] <-> O-propanoylcarnitine [mitochondria] | several | - | SLC25A20 | 7654220
MAR01671: Pentadecanoate Transport into the Mitochondria | pentadecanoylcarnitine [cytosol] <-> pentadecanoylcarnitine [mitochondria] | several | 4.2.1.17 | SLC25A20 | 14598172
MAR01721: Transport into the Mitochondria (Carnitine) | (6Z,9Z,12Z,15Z)-octadecatetraenoylcarnitine [cytosol] <-> (6Z,9Z,12Z,15Z)-octadecatetraenoylcarnitine [mitochondria] | several | 2.4.99.7 | SLC25A20 | -
MAR01755: Transport into the Mitochondria (Carnitine) | (9Z,12Z,15Z,18Z,21Z)-tetracosapentaenoylcarnitine [cytosol] <-> (9Z,12Z,15Z,18Z,21Z)-tetracosapentaenoylcarnitine [mitochondria] | several | - | SLC25A20 | -
MAR01763: Transport into the Mitochondria (Carnitine) | (6Z,9Z,12Z,15Z,18Z)-tetracosapentaenoylcarnitine [cytosol] <-> (6Z,9Z,12Z,15Z,18Z)-tetracosapentaenoylcarnitine [mitochondria] | several | 3.6.1.15 | SLC25A20 | -
MAR01775: Transport into the Mitochondria (Carnitine) | (9Z,12Z,15Z,18Z)-tetracosatetraenoylcarnitine [cytosol] <-> (9Z,12Z,15Z,18Z)-tetracosatetraenoylcarnitine [mitochondria] | several | - | SLC25A20 | -
MAR01799: Transport into the Mitochondria (Carnitine) | (5Z,8Z,11Z,14Z,17Z)-eicosapentaenoylcarnitine [cytosol] <-> (5Z,8Z,11Z,14Z,17Z)-eicosapentaenoylcarnitine [mitochondria] | several | 1.11.1.7 | SLC25A20 | -
MAR01814: Transport into the Mitochondria (Carnitine) | tetradecenoylcarnitine(5) [cytosol] <-> tetradecenoylcarnitine(5) [mitochondria] | several | 2.7.1.28 | SLC25A20 | -
MAR02122: Palmitoyl Coenzyme A:L-Carnitine O-Palmitoyltransferase | L-carnitine + linoleoyl-CoA -> CoA + linoleic-carnitine | peroxisome | 2.3.1.21 | CPT1A and CPT2 | 1735445, 1988962, 2355017, 6361812, 7892212
MAR02310: Long-Chain-Fatty-Acid---Coa Ligase | ATP + CoA + palmitolate -> AMP + PPi + (2E)-hexadecenoyl-CoA | endoplasmic reticulum | 6.2.1.3 | ACSL4 or ACSL3 or ACSBG2 or SLC27A2 or ACSL1 or ACSL6 or ACSL5 | 8584017
MAR02312: Long-Chain-Fatty-Acid---Coa Ligase | ATP + CoA + palmitolate -> AMP + PPi + (2E)-hexadecenoyl-CoA | cytosol | 6.2.1.3 | ACSL4 or ACSL3 or ACSBG2 or SLC27A2 or ACSL1 or ACSL6 or ACSL5 | 8584017 Closed in the default model.
MAR02313: Long-Chain-Fatty-Acid---Coa Ligase | ATP + CoA + 8 H+ + stearidonic acid -> AMP + PPi + stearoyl-CoA | endoplasmic reticulum | 6.2.1.3 | ACSL4 or ACSL3 or ACSBG2 or SLC27A2 or ACSL1 or ACSL6 or ACSL5 | 8584017 Closed in the default model.
MAR02314: Long-Chain-Fatty-Acid---Coa Ligase | ATP + CoA + linolenate -> AMP + gamma-linolenoyl-CoA + PPi | endoplasmic reticulum | 6.2.1.3 | ACSL4 or ACSL3 or ACSBG2 or SLC27A2 or ACSL1 or ACSL6 or ACSL5 | 8584017 Closed in the default model.
MAR02381: Long-Chain-Acyl Coenzyme A Dehydrogenase | 3-oxooleoyl-CoA + CoA -> acetyl-CoA + palmitoleoyl-CoA | mitochondria | 2.3.1.86 | (HADHB and ACAA2) or (ACAA1 and HADHB) | -
MAR02804: RE1516X | FAD + linoleoyl-CoA -> FADH2 + trans,cis,cis-2,9,12-octadecatrienoyl-CoA | peroxisome | 1.3.99.13 | ACOX3 or ACOX1 | 10407780, 11356167, 8973539 Closed in the default model.
MAR02808: RE1517X | cis,cis-palmito-7,10-dienoyl-CoA + FAD <-> FADH2 + trans,cis,cis-2,7,10-hexadecatrienoyl-CoA | peroxisome | 1.3.99.13 | ACOX3 or ACOX1 | 10407780, 11356167, 8973539
MAR02810: RE1518X | cis,cis-myristo-5,8-dienoyl-CoA + FAD <-> FADH2 + trans-2-cis,cis-5,8-tetradecatrienoyl-CoA | peroxisome | 1.3.99.13 | ACOX3 or ACOX1 | 10407780, 11356167, 8973539
MAR03273: Long-Chain-Fatty-Acid- Coenzyme A Ligase | ATP + CoA + palmitolate -> AMP + palmitoleoyl-CoA + PPi | mitochondria | 6.2.1.3 | ACSL4 or ACSL3 or ACSL1 or ACSL6 or ACSL5 | 10479480, 9784915 Closed in the default model.
MAR03276: RE2913X | FAD + palmitoleoyl-CoA -> FADH2 + trans,cis-hexadeca-2,9-dienoyl-CoA | peroxisome | 1.3.99.3 | ACOX3 or ACOX1 | 1047780, 11135616, 8973539 Closed in the default model.
MAR03289: RE2914X | (7Z)-tetradecenoyl-CoA + FAD -> FADH2 + trans,cis-myristo-2,7-dienoyl-CoA | peroxisome | 1.3.99.3 | ACOX3 or ACOX1 | 1047780, 11135616, 8973539 Closed in the default model.
MAR03371: Acyl Coenzyme A Oxidase | cis,cis-myristo-5,8-dienoyl-CoA + O2 -> H2O2 + trans-2-cis,cis-5,8-tetradecatrienoyl-CoA | mitochondria | 1.3.3.6 | ACOX1 | 10407780, 7775433
MAR03374: Dodecenoyl Coenzyme A Isomerase | trans-2-cis,cis-5,8-tetradecatrienoyl-CoA <-> (3E,5Z,8Z)-Tetradecatrienoyl Coenzyme A | mitochondria | 5.3.3.8 | EHHADH or ECI1 or ECI2 | 10407780, 7775433
MAR03376: RE3000M | (3E,5Z,8Z)-Tetradecatrienoyl Coenzyme A <-> Trans-2-Cis,Cis-4,8-Tetradecatrienoyl Coenzyme A | mitochondria | 2.3.1.16 | ECH1 | 10407780, 7775433
MAR03377: 2,4-Dienoyl Coenzyme A Reductase (NADPH) | H+ + NADPH + Trans-2-Cis,Cis-4,8-Tetradecatrienoyl Coenzyme A <-> NADP+ + Trans-3-Cis-8-Tetradecadienoyl Coenzyme A | mitochondria | 1.3.1.34 | DECR1 | 10407780, 7775433
MAR03378: Dodecenoyl Coenzyme A Isomerase | Trans-2-Cis-8-Tetradecadienoyl Coenzyme A <-> Trans-3-Cis-8-Tetradecadienoyl Coenzyme A | mitochondria | 5.3.3.8 | EHHADH or ECI1 or ECI2 | 10407780, 7775433
MAR03379: Enoyl Coenzyme A Hydratase | H2O + Trans-2-Cis-8-Tetradecadienoyl Coenzyme A <-> (3S)-3-Hydroxy-Cis-8-Tetradecenoyl Coenzyme A | mitochondria | 4.2.1.17 | HADHA or EHHADH or ECHS1 or HADHB | 10407780, 7775433
MAR03380: 3-Hydroxyacyl Coenzyme A Dehydrogenase | NAD+ + (3S)-3-Hydroxy-Cis-8-Tetradecenoyl Coenzyme A <-> H+ + NADH + 3-Oxo-Cis-8-Tetradecenoyl Coenzyme A | mitochondria | 1.1.1.35 | HSD17B10 or EHHADH or HSD17B4 or HADH | 10407780, 7775433
MAR03389: Phytanate- Coenzyme A Ligase | ATP + CoA + phytanic acid <-> AMP + PPi + 3(S)-Phytanoyl Coenzyme A | peroxisome | 6.2.1.24 | SLC27A2 | 11356164
MAR03384: Phytanoyl Coenzyme A Dioxygenase | AKG + O2 + 3(S)-Phytanoyl Coenzyme A -> CO2 + succinate + 3(S)-2-Hydroxyphytanoyl Coenzyme A | peroxisome | 1.14.11.18 | PHYH | 8954107
MAR03385: RE3072X | 3(S)-2-Hydroxyphytanoyl Coenzyme A <-> 2(S)-pristanal + formyl-CoA | peroxisome | 1.2.1.3 | HACL1 | 10468558
MAR03386: Long-Chain-Aldehyde Dehydrogenase | 2(S)-pristanal + H2O + NAD+ <-> 2 H+ + NADH + pristanic acid | peroxisome | 1.2.1.48 | - | 11356164, 9662422
MAR03387: Long-Chain-Fatty-Acid- Coenzyme A Ligase | ATP + CoA + pristanic acid -> (2S)-pristanoyl-CoA + AMP + PPi | peroxisome | 6.2.1.3 | ACSL4 or ACSL3 or SLC27A2 or ACSL1 or ACSL6 or ACSL5 | 11060359, 11356164 Closed in the default model.
MAR05183: Fatty Acid Activation (C15), Peroxisomal | ATP + CoA + pristanic acid -> AMP + PPi + Pristanoyl Coenzyme A | peroxisome | - | SLC27A2 | 11591435, 10198260
MAR01600: Peroxisomal Lumped Long Chain Fatty Acid Oxidation | 3 CoA + 3 H2O + 3 NAD+ + 2 O2 + Pristanoyl Coenzyme A -> acetyl-CoA + 5 H+ + 2 H2O2 + 3 NADH + 2 propanoyl-CoA + 4,8-Dimethylnonanoyl Coenzyme A | peroxisome | 3.1.4.17 | ACAA1 and ACOX3 and EHHADH and HSD17B4 | 11591435, 12814641, 15599942, 1679347, 7487879, 8188243
MAR00139: Carnitine Dimethyl Nonanoyl Transferase, Revsible, Peroxisomal | L-carnitine + 4,8-Dimethylnonanoyl Coenzyme A <-> CoA + 4,8-dimethylnonanoylcarnitine | peroxisome | 2.3.1.7 | CROT or CRAT | 15464416, 7829107
MAR01674: Peroxisomal Acyl Coenzyme A Thioesterase | H2O + Pristanoyl Coenzyme A -> CoA + H+ + pristanic acid | peroxisome | - | ACOT2 | 10944470
MAR05184: Fatty Acid Beta Oxidation (C15Br->C13Br), Peroxisomal | CoA + H2O + NAD+ + O2 + Pristanoyl Coenzyme A -> 4,8,12-trimethyltridecanoyl-CoA + H+ + H2O2 + NADH + propanoyl-CoA | peroxisome | - | ACAA1 and ACOX3 and EHHADH and HSD17B4 | 11591435
MAR05108: Fatty Acid Beta Oxidation (C13Br->C11Br), Peroxisomal | 4,8,12-trimethyltridecanoyl-CoA + CoA + H2O + NAD+ + O2 -> acetyl-CoA + H+ + H2O2 + NADH + 2,6,10-Trimethyl Undecanoyl Coenzyme A | peroxisome | - | ACAA1 and ACOX3 and EHHADH and HSD17B4 | 11591435
MAR05028: Fatty Acid Beta Oxidation (C11Br->C9Br), Peroxisomal | CoA + H2O + NAD+ + O2 + 2,6,10-Trimethyl Undecanoyl Coenzyme A -> H+ + H2O2 + NADH + propanoyl-CoA + 4,8-Dimethylnonanoyl Coenzyme A | peroxisome | - | ACAA1 and ACOX3 and EHHADH and HSD17B4 | 11591435
MAR03399: RE3110R | (6Z,9Z,12Z,15Z)-octadecatetraenoyl-CoA + H+ + malonyl-CoA -> CO2 + CoA + 3-keto-eicosa-8,11,14,17-all-cis-tetraenoyl-CoA | endoplasmic reticulum | 3.3.2.9 | ELOVL5 or ELOVL1 or ELOVL6 or ELOVL2 | 10970790
MAR03401: RE3112R | H+ + NADPH + 3-keto-eicosa-8,11,14,17-all-cis-tetraenoyl-CoA <-> NADP+ + 3(S)-hydroxy-all-cis-8,11,14,17-eicosatetraenoyl-CoA | endoplasmic reticulum | 3.1.3.59 | ELOVL1 | 10970790
MAR03402: RE3113R | 3(S)-hydroxy-all-cis-8,11,14,17-eicosatetraenoyl-CoA <-> H2O + eicosa-(2E,8Z,11Z,14Z,17Z)-pentaenoyl-CoA | endoplasmic reticulum | - | ELOVL1 | 10970790
MAR03395: RE3106R | H+ + NADPH + eicosa-(2E,8Z,11Z,14Z,17Z)-pentaenoyl-CoA <-> (8Z,11Z,14Z,17Z)-eicosatetraenoyl-CoA + NADP+ | endoplasmic reticulum | - | ELOVL1 | 10970790
MAR03500: RE3170R | (8Z,11Z,14Z,17Z)-eicosatetraenoyl-CoA + H+ + malonyl-CoA -> CO2 + CoA + 3-oxo-docosa-10,13,16,19-all-cis-tetraenoyl-CoA | endoplasmic reticulum | - | ELOVL5 or ELOVL1 or ELOVL6 or ELOVL2 | 10970790
MAR03502: RE3171R | H+ + NADPH + 3-oxo-docosa-10,13,16,19-all-cis-tetraenoyl-CoA <-> NADP+ + 3(S)-hydroxy-docosa-10,13,16,19-all-cis-tetraenoyl-CoA | endoplasmic reticulum | 6.2.1.3 | ELOVL1 | 10970790
MAR03504: RE3172R | 3(S)-hydroxy-docosa-10,13,16,19-all-cis-tetraenoyl-CoA <-> H2O + trans,cis,cis,cis,cis-2,10,13,16,19-docosapentaenoyl-CoA | endoplasmic reticulum | - | ELOVL1 | 10970790
MAR03499: RE3169R | H+ + NADPH + trans,cis,cis,cis,cis-2,10,13,16,19-docosapentaenoyl-CoA <-> 10,13,16,19-docosatetraenoyl-CoA + NADP+ | endoplasmic reticulum | 1.1.1.35 | ELOVL1 | 10970790
MAR03516: RE3174R | 10,13,16,19-docosatetraenoyl-CoA + H+ + malonyl-CoA -> CO2 + CoA + 3-oxo-tetracosa-12,15,18,21-all-cis-tetraenoyl-CoA | endoplasmic reticulum | - | ELOVL5 or ELOVL1 or ELOVL6 or ELOVL2 | 10970790
MAR03518: RE3175R | H+ + NADPH + 3-oxo-tetracosa-12,15,18,21-all-cis-tetraenoyl-CoA <-> NADP+ + 3(S)-hydroxy-tetracosa-12,15,18,21-all-cis-tetraenoyl-CoA | endoplasmic reticulum | - | ELOVL1 | 10970790
MAR03535: RE3176R | 3(S)-hydroxy-tetracosa-12,15,18,21-all-cis-tetraenoyl-CoA <-> H2O + trans,cis,cis,cis,cis-2,12,15,18,21-tetracosapentaenoyl-CoA | endoplasmic reticulum | - | ELOVL1 | 10970790
MAR03507: RE3173R | H+ + NADPH + trans,cis,cis,cis,cis-2,12,15,18,21-tetracosapentaenoyl-CoA <-> 12,15,18,21-tetracosatetraenoyl-CoA + NADP+ | endoplasmic reticulum | - | ELOVL1 | 10970790